threo-tetrahydrobiopterin biosynthesis in an organism or community that the file does not name
Subsystem of GCA_900106755.1 (dienerlab/2026_strain_course), a genome-scale metabolic model of an organism or community that the file does not name. It holds 5 reactions and 1 gene.

reaction | equation | compartment | EC | gene rule | PMID
GTP 7,8-8,9-dihydrolase | H2O + GTP => 2 H+ + Formate + 7,8-Dihydroneopterin 3'-triphosphate | cytosol | 3.5.4.16 | FNNN01000001_1_257 | -
formamidopyrimidine nucleoside triphosphate amidohydrolase | H2O + Formamidopyrimidine nucleoside triphosphate <=> H+ + Formate + 2,5-Diaminopyrimidine nucleoside triphosphate | cytosol | 3.5.4.16 | FNNN01000001_1_257 | -
2,5-Diaminopyrimidine nucleoside triphosphate mutase | 2,5-Diaminopyrimidine nucleoside triphosphate <=> 2,5-Diamino-6-(5'-triphosphoryl-3',4'-trihydroxy-2'-oxopentyl)- amino-4-oxopyrimidine | cytosol | 3.5.4.16 | FNNN01000001_1_257 | -
2-Amino-4-hydroxy-6-(erythro-1,2,3-trihydroxypropyl) dihydropteridine triphosphate hydrolase | 2,5-Diamino-6-(5'-triphosphoryl-3',4'-trihydroxy-2'-oxopentyl)- amino-4-oxopyrimidine => H2O + 7,8-Dihydroneopterin 3'-triphosphate | cytosol | 3.5.4.16 | FNNN01000001_1_257 | -
GTP 8,9-hydrolase | H2O + GTP => H+ + Formamidopyrimidine nucleoside triphosphate | cytosol | 3.5.4.16 | FNNN01000001_1_257 | -